# Cardiolipin Biosynthesis CL(14:0/17:0/18:0/i-19:0) (SMP0200335)

Organism: Homo sapiens
Category: Metabolic

## Description
Cardiolipin (CL) is an important component of the inner mitochondrial membrane where it constitutes about 20% of the total lipid composition. It is essential for the optimal function of numerous enzymes that are involved in mitochondrial energy metabolism (Wikipedia). Cardiolipin biosynthesis occurs mainly in the mitochondria, but there also exists an alternative synthesis route for CDP-diacylglycerol that takes place in the endoplasmic reticulum. This second route may supplement this pathway. All membrane-localized enzymes are coloured dark green in the image. First, dihydroxyacetone phosphate (or glycerone phosphate) from glycolysis is used by the cytosolic enzyme glycerol-3-phosphate dehydrogenase [NAD(+)] to synthesize sn-glycerol 3-phosphate. Second, the mitochondrial outer membrane enzyme glycerol-3-phosphate acyltransferase esterifies an acyl-group to the sn-1 position of sn-glycerol 3-phosphate to form 1-acyl-sn-glycerol 3-phosphate (lysophosphatidic acid or LPA). Third, the enzyme 1-acyl-sn-glycerol-3-phosphate acyltransferase converts LPA into phosphatidic acid (PA or 1,2-diacyl-sn-glycerol 3-phosphate) by esterifying an acyl-group to the sn-2 position of the glycerol backbone. PA is then transferred to the inner mitochondrial membrane to continue cardiolipin synthesis. Fourth, magnesium-dependent phosphatidate cytidylyltransferase catalyzes the conversion of PA into CDP-diacylglycerol. Fifth, CDP-diacylglycerol--glycerol-3-phosphate 3-phosphatidyltransferase synthesizes phosphatidylglycerophosphate (PGP). Sixth, phosphatidylglycerophosphatase and protein-tyrosine phosphatase dephosphorylates PGP to form phosphatidylglycerol (PG). Last, cardiolipin synthase catalyzes the synthesis of cardiolipin by transferring a phosphatidyl group from a second CDP-diacylglycerol to PG. It requires a divalent metal cation cofactor.

## References
PMID 16678169, PMID 21173190, PMID 22409430, PMID 18238778, PMID 16460752, PMID 24549054, PMID 7772607, PMID 14702039, PMID 17974005